One subsystem of output (mishakula-group/BioEMMA_article), a genome-scale metabolic model of an organism or community that the file does not name: 16 reactions and 4 genes.

1. L-Aspartate:2-oxoglutarate aminotransferase, EC 2.6.1.1, 2.6.1.57, 2.6.1.27
   2-Oxoglutarate + L-Aspartate <-> L-Glutamate + Oxaloacetate  (cytosol)
   Genes: BJKHBEAE_00475 or BJKHBEAE_01739 or BJKHBEAE_03046
   KEGG R00355; MetaNetX MNXR96079

2. L-Tryptophan:2-oxoglutarate aminotransferase, EC 2.6.1.1, 2.6.1.57, 2.6.1.27
   2-Oxoglutarate + L-Tryptophan <-> L-Glutamate + Indolepyruvate  (cytosol)
   Genes: BJKHBEAE_00475 or BJKHBEAE_01739 or BJKHBEAE_03046
   KEGG R00684; MetaNetX MNXR104947

3. L-Phenylalanine:2-oxoglutarate aminotransferase, EC 2.6.1.1, 2.6.1.57, 2.6.1.27
   2-Oxoglutarate + L-Phenylalanine <-> L-Glutamate + Phenylpyruvate  (cytosol)
   Genes: BJKHBEAE_00475 or BJKHBEAE_01739 or BJKHBEAE_03046
   MetaNetX MNXR102631

4. L-Tyrosine:2-oxoglutarate aminotransferase, EC 2.6.1.1, 2.6.1.57, 2.6.1.27
   2-Oxoglutarate + L-Tyrosine <-> L-Glutamate + p-hydroxyphenylpyruvate  (cytosol)
   Genes: BJKHBEAE_00475 or BJKHBEAE_01739 or BJKHBEAE_03046
   KEGG R00734; MetaNetX MNXR105000

5. L-Cysteine:2-oxoglutarate aminotransferase, EC 2.6.1.1, 2.6.1.57, 2.6.1.27
   2-Oxoglutarate + L-Cysteine <-> L-Glutamate + Mercaptopyruvate  (cytosol)
   Genes: BJKHBEAE_00475 or BJKHBEAE_01739 or BJKHBEAE_03046
   KEGG R00895, R00896; MetaNetX MNXR96990

6. L-Cysteate:2-oxoglutarate aminotransferase, EC 2.6.1.1, 2.6.1.57, 2.6.1.27
   2-Oxoglutarate + L-Cysteate <-> L-Glutamate + 3-Sulfopyruvate  (cytosol)
   Genes: BJKHBEAE_00475 or BJKHBEAE_01739 or BJKHBEAE_03046
   KEGG R02433; MetaNetX MNXR95161

7. 3-Sulfino-L-alanine:2-oxoglutarate aminotransferase, EC 2.6.1.1, 2.6.1.57, 2.6.1.27
   2-Oxoglutarate + 3-Sulfinoalanine <-> L-Glutamate + 3-Sulfinopyruvate  (cytosol)
   Genes: BJKHBEAE_00475 or BJKHBEAE_01739 or BJKHBEAE_03046
   KEGG R02619; MetaNetX MNXR107620

8. 5-Hydroxy-L-tryptophan:2-oxoglutarate aminotransferase, EC 2.6.1.1, 2.6.1.57, 2.6.1.27
   2-Oxoglutarate + 5-Hydroxy-L-tryptophan <-> L-Glutamate + 5-Hydroxyindolepyruvate  (cytosol)
   Genes: BJKHBEAE_00475 or BJKHBEAE_01739 or BJKHBEAE_03046
   MetaNetX MNXR107675

9. L-erythro-4-Hydroxyglutamate:2-oxoglutarate aminotransferase, EC 2.6.1.1, 2.6.1.57, 2.6.1.27
   2-Oxoglutarate + (2S,4R)-2-amino-4-hydroxypentanedioate <-> L-Glutamate + (2R)-2-hydroxy-4-oxopentanedioate  (cytosol)
   Genes: BJKHBEAE_00475 or BJKHBEAE_01739 or BJKHBEAE_03046

10. 4-hydroxyphenyllactate:NAD+ oxidoreductase, EC 1.1.1.110
   NAD + HPL <-> H+ + NADH + p-hydroxyphenylpyruvate  (cytosol)
   Genes: BJKHBEAE_03996
   KEGG R03336; MetaNetX MNXR94842

11. (R)-3-(4-hydroxyphenyl)lactate:NAD+ 2-oxidoreductase, EC 1.1.1.110
   NAD + (R)-3-(4-Hydroxyphenyl)lactate <-> H+ + NADH + p-hydroxyphenylpyruvate  (cytosol)
   Genes: BJKHBEAE_03996
   KEGG R03337; MetaNetX MNXR108103

12. 4-Hydroxyphenyllactate:NADP+ oxidoreductase, EC 1.1.1.110
   NADP + HPL <-> H+ + NADPH + p-hydroxyphenylpyruvate  (cytosol)
   Genes: BJKHBEAE_03996
   KEGG R03338; MetaNetX MNXR108104

13. (R)-3-(4-hydroxyphenyl)lactate:NADP+ 2-oxidoreductase, EC 1.1.1.110
   NADP + (R)-3-(4-Hydroxyphenyl)lactate <-> H+ + NADPH + p-hydroxyphenylpyruvate  (cytosol)
   Genes: BJKHBEAE_03996
   KEGG R03339; MetaNetX MNXR108105

14. Phenyllactate:NAD+ oxidoreductase, EC 1.1.1.110
   NAD + PLCT <-> H+ + NADH + Phenylpyruvate  (cytosol)
   Genes: BJKHBEAE_03996
   MetaNetX MNXR106955

15. Phenyllactate:NADP+ oxidoreductase, EC 1.1.1.110
   NADP + PLCT <-> H+ + NADPH + Phenylpyruvate  (cytosol)
   Genes: BJKHBEAE_03996
   MetaNetX MNXR106956

16. Indolelactate:NAD+ oxidoreductase, EC 1.1.1.110
   NAD + Indolelactate <-> H+ + NADH + Indolepyruvate  (cytosol)
   Genes: BJKHBEAE_03996
   KEGG R01971; MetaNetX MNXR107253

Subsystem: L-tryptophan degradation IV (via indole-3-lactate)